A KEGG organism pathway
Organism: Yersinia enterocolitica (type O:5) YE53/03 (Prokaryotes > Bacteria > Enterobacteria > Yersinia)
Derived from the reference map by orthology, which does not show that the pathway is active here.

Reaction sequence 1
1) L-Glutamate => gamma-L-Glutamyl-L-cysteine. ATP + L-Glutamate + L-Cysteine <=> ADP + Orthophosphate + gamma-L-Glutamyl-L-cysteine (R00894, EC 6.3.2.2). Catalysed by glutamate---cysteine ligase: b2688 (YE5303_24721).
2) gamma-L-Glutamyl-L-cysteine => Glutathione. ATP + gamma-L-Glutamyl-L-cysteine + Glycine <=> ADP + Orthophosphate + Glutathione (R00497, EC 6.3.2.3). Catalysed by glutathione synthase: gsh-II (YE5303_04421).

Further reactions
* 5-Oxoproline => L-Glutamate. ATP + 5-Oxoproline + 2 H2O <=> ADP + Orthophosphate + L-Glutamate (R00251, EC 3.5.2.9). Catalysed by 5-oxoprolinase (ATP-hydrolysing) subunit A: YE5303_33791; 5-oxoprolinase (ATP-hydrolysing) subunit B: YE5303_33811; 5-oxoprolinase (ATP-hydrolysing) subunit C: YE5303_33801.
* NADPH + Glutathione disulfide => NADP+ + Glutathione. 2 Glutathione + NADP+ <=> Glutathione disulfide + NADPH + H+ (R00115, EC 1.8.1.7). Catalysed by glutathione reductase (NADPH): gor (YE5303_38901).
* Glutathione => Glutathione disulfide. Hydrogen peroxide + 2 Glutathione <=> Glutathione disulfide + 2 H2O (R00274, EC 1.11.1.9). Catalysed by glutathione peroxidase: btuE (YE5303_20361).
* Glutathione => Cys-Gly + L-Glutamate. Glutathione + H2O <=> Cys-Gly + L-Glutamate (R00494, EC 3.4.19.13). Catalysed by gamma-glutamyltranspeptidase / glutathione hydrolase: ggt (YE5303_36331).
* Cys-Gly => Glycine + L-Cysteine. Cys-Gly + H2O <=> L-Cysteine + Glycine (R00899, EC 3.4.11.1, 3.4.11.2, 3.4.11.23, 3.4.13.-). Catalysed by leucyl aminopeptidase: carP (YE5303_28421); aminopeptidase N: pepN (YE5303_14031); dipeptidase D: pepD (YE5303_36641); PepB aminopeptidase: pepB (YE5303_08161).
* Glutathione + L-Amino acid => (5-L-Glutamyl)-L-amino acid + Cys-Gly. Glutathione + L-Amino acid <=> Cys-Gly + (5-L-Glutamyl)-L-amino acid (R01262, EC 2.3.2.2). Catalysed by gamma-glutamyltranspeptidase / glutathione hydrolase: ggt.
* RX + Glutathione => R-S-Glutathione. RX + Glutathione <=> Halide + R-S-Glutathione (R03522, EC 2.5.1.18). Catalysed by glutathione S-transferase: YE5303_00931, YE5303_13111, gst (YE5303_19801), YE5303_21001.
* R-S-Glutathione => R-S-Cysteinylglycine + L-Glutamate. R-S-Glutathione + H2O <=> R-S-Cysteinylglycine + L-Glutamate (R03916, EC 2.3.2.2). Catalysed by gamma-glutamyltranspeptidase / glutathione hydrolase: ggt.
* R-S-Cysteinylglycine => S-Substituted L-cysteine + Glycine. R-S-Cysteinylglycine + H2O <=> S-Substituted L-cysteine + Glycine (R04951, EC 3.4.11.1, 3.4.11.2, 3.4.11.23, 3.4.13.-). Catalysed by leucyl aminopeptidase: carP; aminopeptidase N: pepN; dipeptidase D: pepD; PepB aminopeptidase: pepB.
* Glutathione => Glutathione disulfide. 2 Glutathione + ROOH <=> Glutathione disulfide + H2O + ROH (R12578, EC 1.11.1.27). Catalysed by glutathione-dependent peroxiredoxin: YE5303_42191.
* NADP+ => NADPH. Isocitrate + NADP+ <=> 2-Oxoglutarate + CO2 + NADPH + H+ (R00267, EC 1.1.1.42). Catalysed by isocitrate dehydrogenase: icdA (YE5303_15091).
* NADP+ => NADPH. 6-Phospho-D-gluconate + NADP+ <=> D-Ribulose 5-phosphate + CO2 + NADPH + H+ (R01528, EC 1.1.1.44). Catalysed by 6-phosphogluconate dehydrogenase: gnd (YE5303_32051).
* NADP+ => NADPH. beta-D-Glucose 6-phosphate + NADP+ <=> D-Glucono-1,5-lactone 6-phosphate + NADPH + H+ (R02736, EC 1.1.1.363, 1.1.1.49). Catalysed by glucose-6-phosphate 1-dehydrogenase: zwf (YE5303_16701).
* L-Ornithine => Putrescine. L-Ornithine <=> Putrescine + CO2 (R00670, EC 4.1.1.17). Catalysed by ornithine decarboxylase: speF2 (YE5303_03881), speC (YE5303_04221), speF (YE5303_28821).
* Putrescine => Spermidine. S-Adenosylmethioninamine + Putrescine <=> 5'-Methylthioadenosine + Spermidine (R01920, EC 2.5.1.16). Catalysed by spermidine synthase: speE (YE5303_26291).
* Cadaverine => Aminopropylcadaverine. S-Adenosylmethioninamine + Cadaverine <=> 5'-Methylthioadenosine + Aminopropylcadaverine (R08359, EC 2.5.1.16). Catalysed by spermidine synthase: speE.

Name of this pathway: Glutathione metabolism - Yersinia enterocolitica (type O:5) YE53/03
KEGG pathway yee00480
Class: Metabolism > Metabolism of other amino acids

Modules complete in this genome
* Glutathione biosynthesis, glutamate => glutathione (M00118)
